Lipoic acid metabolism in Kosmotoga olearia (strain TBF 19.5.1)
Subsystem of Path2Models BMID000000140326, a genome-scale metabolic model of Kosmotoga olearia (strain TBF 19.5.1). It holds 2 reactions and 1 gene.
The model assigns no subsystems; reactions are grouped by the KEGG pathway of their KEGG reaction, so a group may be only a fragment of its pathway. Arrows are two-way because the pipeline did not curate directions.

reaction | equation | compartment | EC | gene rule | PMID
MNXR60509_i: R07771 | AMP + a [lipoyl-carrier protein] N6-lipoyl-L-lysine ⇌ lipoyl-AMP(1-) + apoprotein | intracellular | 2.7.7.63 | Kole_0477 | -
MNXR8719_i: ATP:lipoate adenylyltransferase | H(+) + lipoate + ATP ⇌ diphosphate(3-) + lipoyl-AMP(1-) | intracellular | 2.7.7.63 | Kole_0477 | -